A KEGG organism pathway
Organism: Bifidobacterium longum subsp. longum F8 (Prokaryotes > Bacteria > Actinomycetota > Bifidobacterium)
The steps and any description are KEGG's general ones. This genome's genes are matched to them by orthology.

[Reaction sequence 1 (genes listed for only part of it)]
1. IMP => Xanthosine 5'-phosphate. IMP + NAD+ + H2O <=> Xanthosine 5'-phosphate + NADH + H+ (R01130, EC 1.1.1.205). Catalysed by IMP dehydrogenase: BIL_02590.
2. Xanthosine 5'-phosphate => GMP. ATP + Xanthosine 5'-phosphate + Ammonia <=> AMP + Diphosphate + GMP (R01230, EC 6.3.5.2). Catalysed by GMP synthase (glutamine-hydrolysing): BIL_11890. Alternatively: ATP + Xanthosine 5'-phosphate + L-Glutamine + H2O <=> AMP + Diphosphate + GMP + L-Glutamate (R01231, EC 6.3.5.2). Catalysed by GMP synthase (glutamine-hydrolysing): BIL_11890.
3. GMP <=> GDP. ATP + GMP <=> ADP + GDP (R00332, EC 2.7.4.8). Catalysed by guanylate kinase: BIL_00870.
4. GDP <=> GTP. Reaction R00330. No gene is listed for this step.

[Reaction sequence 2 (genes listed for only part of it)]
1. ADP => dADP. dADP + Thioredoxin disulfide + H2O <=> Thioredoxin + ADP (R02017, EC 1.17.4.1). Catalysed by ribonucleoside-diphosphate reductase alpha chain: BIL_19870; ribonucleoside-diphosphate reductase beta chain: BIL_19890.
2. dADP <=> dATP. Reaction R01137. No gene is listed for this step.
3. New starting compound: GDP => dGDP. dGDP + Thioredoxin disulfide + H2O <=> GDP + Thioredoxin (R02019, EC 1.17.4.1). Catalysed by ribonucleoside-diphosphate reductase alpha chain: BIL_19870; ribonucleoside-diphosphate reductase beta chain: BIL_19890.
4. dGDP <=> dGTP. Reaction R01857. No gene is listed for this step.
5. New starting compound: CDP => dCDP. dCDP + Thioredoxin disulfide + H2O <=> Thioredoxin + CDP (R02024, EC 1.17.4.1). Catalysed by ribonucleoside-diphosphate reductase alpha chain: BIL_19870; ribonucleoside-diphosphate reductase beta chain: BIL_19890.
6. dCDP <=> dCTP. Reaction R02326. No gene is listed for this step.
7. New starting compound: UDP <=> dUDP. dUDP + Thioredoxin disulfide + H2O <=> Thioredoxin + UDP (R02018, EC 1.17.4.1). Catalysed by ribonucleoside-diphosphate reductase alpha chain: BIL_19870; ribonucleoside-diphosphate reductase beta chain: BIL_19890.
8. dUDP <=> dUTP. Reaction R02331. No gene is listed for this step.

[Reaction sequence 3 (genes listed for only part of it)]
1. UDP <=> dUDP. Reaction R02018 (BIL_19870, BIL_19890), as in step 7 of reaction sequence 2.
2. dUDP <=> dUTP. Reaction R02331. No gene is listed for this step.
3. dUTP => dUMP. dUTP + H2O <=> dUMP + Diphosphate (R02100, EC 3.6.1.23). Catalysed by dUTP diphosphatase: BIL_08060.
4. dUMP => dTMP. dUMP + 5,10-Methylenetetrahydrofolate <=> Dihydrofolate + dTMP (R02101, EC 2.1.1.45). Catalysed by thymidylate synthase: BIL_03520.
5. dTMP => dTDP. ATP + dTMP <=> ADP + dTDP (R02094, EC 2.7.4.9). Catalysed by dTMP kinase: BIL_17910.
6. dTDP <=> dTTP. Reaction R02093. No gene is listed for this step.

[Reaction sequence 4 (genes listed for only part of it)]
1. IMP => N6-(1,2-Dicarboxyethyl)-AMP. GTP + IMP + L-Aspartate <=> GDP + Orthophosphate + N6-(1,2-Dicarboxyethyl)-AMP (R01135, EC 6.3.4.4). Catalysed by adenylosuccinate synthase: BIL_18570.
2. N6-(1,2-Dicarboxyethyl)-AMP => AMP. N6-(1,2-Dicarboxyethyl)-AMP <=> Fumarate + AMP (R01083, EC 4.3.2.2). Catalysed by adenylosuccinate lyase: BIL_01770.
3. AMP <=> ADP. ATP + AMP <=> 2 ADP (R00127, EC 2.7.4.3). Catalysed by adenylate kinase: BIL_04150.
4. ADP <=> ATP. Reaction R00331. No gene is listed for this step.

[Further reactions]
Adenosine => Inosine. Adenosine + H2O <=> Inosine + Ammonia (R01560, EC 3.5.4.4). Catalysed by purine-nucleoside/S-methyl-5'-thioadenosine phosphorylase / adenosine deaminase: BIL_15930.
Inosine <=> Hypoxanthine. Inosine + Orthophosphate <=> Hypoxanthine + alpha-D-Ribose 1-phosphate (R01863, EC 2.4.2.1). Catalysed by purine-nucleoside/S-methyl-5'-thioadenosine phosphorylase / adenosine deaminase: BIL_15930.
UMP <=> UDP. ATP + UMP <=> ADP + UDP (R00158, EC 2.7.4.22). Catalysed by uridylate kinase: BIL_09010.
Guanosine <=> Guanine. Guanosine + Orthophosphate <=> Guanine + alpha-D-Ribose 1-phosphate (R02147, EC 2.4.2.1). Catalysed by purine-nucleoside/S-methyl-5'-thioadenosine phosphorylase / adenosine deaminase: BIL_15930.
Adenine <=> AMP. AMP + Diphosphate <=> Adenine + 5-Phospho-alpha-D-ribose 1-diphosphate (R00190, EC 2.4.2.7). Catalysed by adenine phosphoribosyltransferase: BIL_09490.
Hypoxanthine => IMP. IMP + Diphosphate <=> Hypoxanthine + 5-Phospho-alpha-D-ribose 1-diphosphate (R01132, EC 2.4.2.8). Catalysed by hypoxanthine phosphoribosyltransferase: BIL_03080.
dGTP => Deoxyguanosine. dGTP + H2O <=> Deoxyguanosine + Triphosphate (R01856, EC 3.1.5.1). Catalysed by dGTPase: BIL_13790.
Guanine => GMP. GMP + Diphosphate <=> Guanine + 5-Phospho-alpha-D-ribose 1-diphosphate (R01229, EC 2.4.2.22, 2.4.2.8). Catalysed by hypoxanthine phosphoribosyltransferase: BIL_03080; xanthine phosphoribosyltransferase: BIL_11100.
dGMP <=> dGDP. ATP + dGMP <=> ADP + dGDP (R02090, EC 2.7.4.8). Catalysed by guanylate kinase: BIL_00870.
Cytosine => Uracil. Cytosine + H2O <=> Uracil + Ammonia (R00974, EC 3.5.4.1). Catalysed by cytosine/creatinine deaminase: BIL_01540.
Uracil => UMP. UMP + Diphosphate <=> Uracil + 5-Phospho-alpha-D-ribose 1-diphosphate (R00966, EC 2.4.2.9). Catalysed by uracil phosphoribosyltransferase: BIL_05550.
dUMP => dUDP. ATP + dUMP <=> ADP + dUDP (R02098, EC 2.7.4.9). Catalysed by dTMP kinase: BIL_17910.
dCTP => dUTP. dCTP + H2O <=> dUTP + Ammonia (R02325, EC 3.5.4.13). Catalysed by dCTP deaminase: BIL_20030.
dTTP => dTMP. dTTP + H2O <=> dTMP + Diphosphate (R11323, EC 3.6.1.-). Catalysed by nucleoside triphosphate pyrophosphatase: BIL_05330.
Adenosine <=> Adenine. Adenosine + Orthophosphate <=> Adenine + alpha-D-Ribose 1-phosphate (R01561, EC 2.4.2.1). Catalysed by purine-nucleoside/S-methyl-5'-thioadenosine phosphorylase / adenosine deaminase: BIL_15930.
Xanthine => Xanthosine 5'-phosphate. Xanthosine 5'-phosphate + Diphosphate <=> Xanthine + 5-Phospho-alpha-D-ribose 1-diphosphate (R02142, EC 2.4.2.22, 2.4.2.8). Catalysed by hypoxanthine phosphoribosyltransferase: BIL_03080; xanthine phosphoribosyltransferase: BIL_11100.
ATP => dATP. ATP + Formate <=> dATP + CO2 + H2O (R11634, EC 1.1.98.6). Catalysed by ribonucleoside-triphosphate reductase (formate): BIL_02290.
GTP => dGTP. GTP + Formate <=> dGTP + CO2 + H2O (R11633, EC 1.1.98.6). Catalysed by ribonucleoside-triphosphate reductase (formate): BIL_02290.
UTP => UMP. UTP + H2O <=> UMP + Diphosphate (R00662, EC 3.6.1.-). Catalysed by nucleoside triphosphate pyrophosphatase: BIL_05330.
UTP => dUTP. UTP + Formate <=> dUTP + CO2 + H2O (R11635, EC 1.1.98.6). Catalysed by ribonucleoside-triphosphate reductase (formate): BIL_02290.
CTP => CMP. CTP + H2O <=> CMP + Diphosphate (R00515, EC 3.6.1.-). Catalysed by nucleoside triphosphate pyrophosphatase: BIL_05330.
CTP => dCTP. CTP + Formate <=> dCTP + CO2 + H2O (R11636, EC 1.1.98.6). Catalysed by ribonucleoside-triphosphate reductase (formate): BIL_02290.
XTP => Xanthosine 5'-phosphate. XTP + H2O <=> Xanthosine 5'-phosphate + Diphosphate (R02720, EC 3.6.1.66). Catalysed by XTP/dITP diphosphohydrolase: BIL_15420.
dITP => 2'-Deoxyinosine 5'-phosphate. dITP + H2O <=> 2'-Deoxyinosine 5'-phosphate + Diphosphate (R03531, EC 3.6.1.66). Catalysed by XTP/dITP diphosphohydrolase: BIL_15420.
dAMP <=> dADP. ATP + dAMP <=> ADP + dADP (R01547, EC 2.7.4.3). Catalysed by adenylate kinase: BIL_04150.

Name of this pathway: Nucleotide metabolism - Bifidobacterium longum subsp. longum F8
KEGG pathway blg01232
Class: Pathway map
